modelSCE_Insulin (edkerk/pcSecYeastSpecies): Reactions with no subsystem (part 70 of 132)
Organism: Saccharomyces cerevisiae S288C
21258 reactions and 874 genes.

13056. r_0025_complex_formation
   YNL104C_folding → r_0025_complex  (cytoplasm)

13057. r_0026_2_complex_formation
   YJR148W_folding → r_0026_2_complex  (cytoplasm)

13058. r_0026_3_complex_formation
   YGL202W_folding → r_0026_3_complex  (cytoplasm)

13059. r_0026_4_complex_formation
   YHR137W_folding → r_0026_4_complex  (cytoplasm)

13060. r_0029_complex_formation
   YJR148W_folding → r_0029_complex  (cytoplasm)

13061. r_0032_complex_formation
   YOL064C_folding → r_0032_complex  (cytoplasm)

13062. r_0033_1_complex_formation
   2 YGL248W_folding → r_0033_1_complex  (cytoplasm)

13063. r_0033_2_complex_formation
   YOR360C_folding → r_0033_2_complex  (cytoplasm)

13064. r_0034_complex_formation
   YOR360C_folding → r_0034_complex  (cytoplasm)

13065. r_0035_complex_formation
   YOR360C_folding → r_0035_complex  (cytoplasm)

13066. r_0036_complex_formation
   YOR360C_folding → r_0036_complex  (cytoplasm)

13067. r_0037_complex_formation
   YOR360C_folding → r_0037_complex  (cytoplasm)

13068. r_0039_complex_formation
   YDR127W_folding → r_0039_complex  (cytoplasm)

13069. r_0040_complex_formation
   YDR127W_folding → r_0040_complex  (cytoplasm)

13070. r_0045_complex_formation
   YLR231C_folding → r_0045_complex  (cytoplasm)

13071. r_0058_complex_formation
   2 YJR025C_folding → r_0058_complex  (cytoplasm)

13072. r_0059_complex_formation
   YER175C_folding → r_0059_complex  (cytoplasm)

13073. r_0060_fwd_complex_formation
   YGL009C_folding → r_0060_fwd_complex  (cytoplasm)

13074. r_0060_rvs_complex_formation
   YGL009C_folding → r_0060_rvs_complex  (cytoplasm)

13075. r_0061_complex_formation
   YCL018W_folding → r_0061_complex  (cytoplasm)

13076. r_0062_1_complex_formation
   YGR087C_folding → r_0062_1_complex  (cytoplasm)

13077. r_0062_2_complex_formation
   2 YLR044C_folding → r_0062_2_complex  (cytoplasm)

13078. r_0062_3_complex_formation
   YLR134W_folding → r_0062_3_complex  (cytoplasm)

13079. r_0064_2_complex_formation
   YGR087C_folding → r_0064_2_complex  (cytoplasm)

13080. r_0064_3_complex_formation
   2 YLR044C_folding → r_0064_3_complex  (cytoplasm)

13081. r_0064_4_complex_formation
   YLR134W_folding → r_0064_4_complex  (cytoplasm)

13082. r_0065_complex_formation
   YDR127W_folding → r_0065_complex  (cytoplasm)

13083. r_0066_complex_formation
   YNR033W_folding → r_0066_complex  (cytoplasm)

13084. r_0067_complex_formation
   YMR289W_folding → r_0067_complex  (cytoplasm)

13085. r_0068_complex_formation
   YGR019W_folding → r_0068_complex  (cytoplasm)

13086. r_0073_1_fwd_complex_formation
   YLR410W_folding → r_0073_1_fwd_complex  (cytoplasm)

13087. r_0073_1_rvs_complex_formation
   YLR410W_folding → r_0073_1_rvs_complex  (cytoplasm)

13088. r_0073_2_fwd_complex_formation
   YOR163W_folding → r_0073_2_fwd_complex  (cytoplasm)

13089. r_0073_2_rvs_complex_formation
   YOR163W_folding → r_0073_2_rvs_complex  (cytoplasm)

13090. r_0074_complex_formation
   YDR017C_folding → r_0074_complex  (cytoplasm)

13091. r_0075_complex_formation
   YLR017W_folding → r_0075_complex  (cytoplasm)

13092. r_0076_2_complex_formation
   YGL224C_folding → r_0076_2_complex  (cytoplasm)

13093. r_0077_complex_formation
   YOR155C_folding → r_0077_complex  (cytoplasm)

13094. r_0078_2_complex_formation
   YGL224C_folding → r_0078_2_complex  (cytoplasm)

13095. r_0079_complex_formation
   YGR061C_folding → r_0079_complex  (cytoplasm)

13096. r_0080_2_complex_formation
   YPL023C_folding → r_0080_2_complex  (cytoplasm)

13097. r_0082_complex_formation
   YOR163W_folding → r_0082_complex  (cytoplasm)

13098. r_0083_complex_formation
   YDR017C_folding → r_0083_complex  (cytoplasm)

13099. r_0086_complex_formation
   YJR024C_folding → r_0086_complex  (cytoplasm)

13100. r_0087_fwd_complex_formation
   2 YPR118W_folding → r_0087_fwd_complex  (cytoplasm)

13101. r_0087_rvs_complex_formation
   2 YPR118W_folding → r_0087_rvs_complex  (cytoplasm)

13102. r_0088_fwd_complex_formation
   YLR410W_folding → r_0088_fwd_complex  (cytoplasm)

13103. r_0088_rvs_complex_formation
   YLR410W_folding → r_0088_rvs_complex  (cytoplasm)

13104. r_0089_fwd_complex_formation
   YLR410W_folding → r_0089_fwd_complex  (cytoplasm)

13105. r_0089_rvs_complex_formation
   YLR410W_folding → r_0089_rvs_complex  (cytoplasm)

13106. r_0090_1_complex_formation
   YIL107C_folding → r_0090_1_complex  (cytoplasm)

13107. r_0090_2_complex_formation
   YOL136C_folding → r_0090_2_complex  (cytoplasm)

13108. r_0091_1_complex_formation
   YGR248W_folding → r_0091_1_complex  (cytoplasm)

13109. r_0091_2_complex_formation
   YHR163W_folding → r_0091_2_complex  (cytoplasm)

13110. r_0092_1_fwd_complex_formation
   YLR410W_folding → r_0092_1_fwd_complex  (cytoplasm)

13111. r_0092_1_rvs_complex_formation
   YLR410W_folding → r_0092_1_rvs_complex  (cytoplasm)

13112. r_0092_2_fwd_complex_formation
   YOR163W_folding → r_0092_2_fwd_complex  (cytoplasm)

13113. r_0092_2_rvs_complex_formation
   YOR163W_folding → r_0092_2_rvs_complex  (cytoplasm)

13114. r_0093_complex_formation
   YDR017C_folding → r_0093_complex  (cytoplasm)

13115. r_0095_1_complex_formation
   YGR087C_folding → r_0095_1_complex  (cytoplasm)

13116. r_0095_2_complex_formation
   2 YLR044C_folding → r_0095_2_complex  (cytoplasm)

13117. r_0095_3_complex_formation
   YLR134W_folding → r_0095_3_complex  (cytoplasm)

13118. r_0103_fwd_complex_formation
   4 YPL028W_folding → r_0103_fwd_complex  (cytoplasm)

13119. r_0103_rvs_complex_formation
   4 YPL028W_folding → r_0103_rvs_complex  (cytoplasm)

13120. r_0104_fwd_complex_formation
   4 YPL028W_folding → r_0104_fwd_complex  (cytoplasm)

13121. r_0104_rvs_complex_formation
   4 YPL028W_folding → r_0104_rvs_complex  (cytoplasm)

13122. r_0112_2_complex_formation
   YLR153C_folding → r_0112_2_complex  (cytoplasm)

13123. r_0114_complex_formation
   YLR153C_folding → r_0114_complex  (cytoplasm)

13124. r_0117_fwd_complex_formation
   YPR002W_folding → r_0117_fwd_complex  (cytoplasm)

13125. r_0117_rvs_complex_formation
   YPR002W_folding → r_0117_rvs_complex  (cytoplasm)

13126. r_0138_complex_formation
   YNL141W_folding → r_0138_complex  (cytoplasm)

13127. r_0139_1_complex_formation
   2 YDR441C_folding → r_0139_1_complex  (cytoplasm)

13128. r_0139_2_complex_formation
   2 YML022W_folding → r_0139_2_complex  (cytoplasm)

13129. r_0140_complex_formation
   YNL141W_folding → r_0140_complex  (cytoplasm)

13130. r_0143_complex_formation
   YML035C_folding → r_0143_complex  (cytoplasm)

13131. r_0144_complex_formation
   YER043C_folding → r_0144_complex  (cytoplasm)

13132. r_0146_fwd_complex_formation
   YNR058W_folding → r_0146_fwd_complex  (cytoplasm)

13133. r_0146_rvs_complex_formation
   YNR058W_folding → r_0146_rvs_complex  (cytoplasm)

13134. r_0147_complex_formation
   YJL005W_folding → r_0147_complex  (cytoplasm)

13135. r_0148_1_complex_formation
   YDL166C_folding → r_0148_1_complex  (cytoplasm)

13136. r_0148_2_complex_formation
   2 YDR226W_folding → r_0148_2_complex  (cytoplasm)

13137. r_0151_complex_formation
   YLR359W_folding → r_0151_complex  (cytoplasm)

13138. r_0152_fwd_complex_formation
   YLR359W_folding → r_0152_fwd_complex  (cytoplasm)

13139. r_0152_rvs_complex_formation
   YLR359W_folding → r_0152_rvs_complex  (cytoplasm)

13140. r_0153_complex_formation
   YNL220W_folding → r_0153_complex  (cytoplasm)

13141. r_0154_complex_formation
   YKL001C_folding → r_0154_complex  (cytoplasm)

13142. r_0157_complex_formation
   YOR335C_folding → r_0157_complex  (cytoplasm)

13143. r_0158_1_complex_formation
   YGR177C_folding → r_0158_1_complex  (cytoplasm)

13144. r_0159_1_complex_formation
   YGR177C_folding → r_0159_1_complex  (cytoplasm)

13145. r_0160_1_complex_formation
   YGR177C_folding → r_0160_1_complex  (cytoplasm)

13146. r_0161_1_complex_formation
   YGR177C_folding → r_0161_1_complex  (cytoplasm)

13147. r_0162_1_complex_formation
   YGR177C_folding → r_0162_1_complex  (cytoplasm)

13148. r_0163_complex_formation
   YMR303C_folding → r_0163_complex  (cytoplasm)

13149. r_0164_1_complex_formation
   YDR368W_folding → r_0164_1_complex  (cytoplasm)

13150. r_0164_2_complex_formation
   YHR104W_folding → r_0164_2_complex  (cytoplasm)

13151. r_0166_2_complex_formation
   YDL168W_folding → r_0166_2_complex  (cytoplasm)

13152. r_0166_3_complex_formation
   4 YOL086C_folding → r_0166_3_complex  (cytoplasm)

13153. r_0168_1_complex_formation
   YCR105W_folding → r_0168_1_complex  (cytoplasm)

13154. r_0168_2_complex_formation
   YDR368W_folding → r_0168_2_complex  (cytoplasm)

13155. r_0168_3_complex_formation
   2 YMR318C_folding → r_0168_3_complex  (cytoplasm)

13156. r_0169_2_complex_formation
   YDL168W_folding → r_0169_2_complex  (cytoplasm)

13157. r_0169_3_complex_formation
   4 YOL086C_folding → r_0169_3_complex  (cytoplasm)

13158. r_0171_1_complex_formation
   YCR105W_folding → r_0171_1_complex  (cytoplasm)

13159. r_0171_2_complex_formation
   2 YMR318C_folding → r_0171_2_complex  (cytoplasm)

13160. r_0172_2_complex_formation
   YMR169C_folding → r_0172_2_complex  (cytoplasm)

13161. r_0172_3_complex_formation
   YMR170C_folding → r_0172_3_complex  (cytoplasm)

13162. r_0173_complex_formation
   YPL061W_folding → r_0173_complex  (cytoplasm)

13163. r_0177_complex_formation
   YPL061W_folding → r_0177_complex  (cytoplasm)

13164. r_0179_2_complex_formation
   YDL168W_folding → r_0179_2_complex  (cytoplasm)

13165. r_0179_3_complex_formation
   4 YOL086C_folding → r_0179_3_complex  (cytoplasm)

13166. r_0181_1_complex_formation
   YCR105W_folding → r_0181_1_complex  (cytoplasm)

13167. r_0181_2_complex_formation
   2 YMR318C_folding → r_0181_2_complex  (cytoplasm)

13168. r_0182_2_complex_formation
   YDL168W_folding → r_0182_2_complex  (cytoplasm)

13169. r_0182_3_complex_formation
   4 YOL086C_folding → r_0182_3_complex  (cytoplasm)

13170. r_0184_1_complex_formation
   YCR105W_folding → r_0184_1_complex  (cytoplasm)

13171. r_0184_2_complex_formation
   2 YMR318C_folding → r_0184_2_complex  (cytoplasm)

13172. r_0185_1_complex_formation
   YMR169C_folding → r_0185_1_complex  (cytoplasm)

13173. r_0185_2_complex_formation
   YMR170C_folding → r_0185_2_complex  (cytoplasm)

13174. r_0186_2_complex_formation
   YDL168W_folding → r_0186_2_complex  (cytoplasm)

13175. r_0186_3_complex_formation
   4 YOL086C_folding → r_0186_3_complex  (cytoplasm)

13176. r_0189_fwd_complex_formation
   6 YIR029W_folding → r_0189_fwd_complex  (cytoplasm)

13177. r_0189_rvs_complex_formation
   6 YIR029W_folding → r_0189_rvs_complex  (cytoplasm)

13178. r_0190_fwd_complex_formation
   YIR027C_folding → r_0190_fwd_complex  (cytoplasm)

13179. r_0190_rvs_complex_formation
   YIR027C_folding → r_0190_rvs_complex  (cytoplasm)

13180. r_0191_complex_formation
   YBR208C_folding → r_0191_complex  (cytoplasm)

13181. r_0192_2_complex_formation
   YBR205W_folding → r_0192_2_complex  (cytoplasm)

13182. r_0194_complex_formation
   YDR001C_folding → r_0194_complex  (cytoplasm)

13183. r_0195_1_complex_formation
   YBR126C_folding + YDR074W_folding + YML100W_folding → r_0195_1_complex  (cytoplasm)

13184. r_0195_2_complex_formation
   YBR126C_folding + YDR074W_folding + YMR261C_folding → r_0195_2_complex  (cytoplasm)

13185. r_0198_4_complex_formation
   YIL172C_folding → r_0198_4_complex  (cytoplasm)

13186. r_0198_5_complex_formation
   YJL216C_folding → r_0198_5_complex  (cytoplasm)

13187. r_0198_6_complex_formation
   YJL221C_folding → r_0198_6_complex  (cytoplasm)

13188. r_0199_1_complex_formation
   YDR242W_folding → r_0199_1_complex  (cytoplasm)

13189. r_0203_complex_formation
   YER090W_folding + YKL211C_folding → r_0203_complex  (cytoplasm)

13190. r_0204_fwd_complex_formation
   YDR305C_folding → r_0204_fwd_complex  (cytoplasm)

13191. r_0204_rvs_complex_formation
   YDR305C_folding → r_0204_rvs_complex  (cytoplasm)

13192. r_0205_complex_formation
   YHR104W_folding → r_0205_complex  (cytoplasm)

13193. r_0207_fwd_complex_formation
   YHR018C_folding → r_0207_fwd_complex  (cytoplasm)

13194. r_0207_rvs_complex_formation
   YHR018C_folding → r_0207_rvs_complex  (cytoplasm)

13195. r_0208_fwd_complex_formation
   YOL058W_folding → r_0208_fwd_complex  (cytoplasm)

13196. r_0208_rvs_complex_formation
   YOL058W_folding → r_0208_rvs_complex  (cytoplasm)

13197. r_0209_complex_formation
   YDR341C_folding → r_0209_complex  (cytoplasm)

13198. r_0211_1_complex_formation
   YGR124W_folding → r_0211_1_complex  (cytoplasm)

13199. r_0211_2_complex_formation
   YPR145W_folding → r_0211_2_complex  (cytoplasm)

13200. r_0212_complex_formation
   YHR019C_folding → r_0212_complex  (cytoplasm)

13201. r_0214_complex_formation
   YJL130C_folding → r_0214_complex  (cytoplasm)

13202. r_0215_complex_formation
   YER052C_folding → r_0215_complex  (cytoplasm)

13203. r_0216_fwd_complex_formation
   2 YLR027C_folding → r_0216_fwd_complex  (cytoplasm)

13204. r_0216_rvs_complex_formation
   2 YLR027C_folding → r_0216_rvs_complex  (cytoplasm)

13205. r_0218_fwd_complex_formation
   2 YLR027C_folding → r_0218_fwd_complex  (cytoplasm)

13206. r_0218_rvs_complex_formation
   2 YLR027C_folding → r_0218_rvs_complex  (cytoplasm)

13207. r_0219_complex_formation
   YDR158W_folding → r_0219_complex  (cytoplasm)

13208. r_0220_complex_formation
   2 YLL018C_folding → r_0220_complex  (cytoplasm)

13209. r_0225_complex_formation
   YER055C_folding → r_0225_complex  (cytoplasm)

13210. r_0230_complex_formation
   YDL141W_folding → r_0230_complex  (cytoplasm)

13211. r_0249_fwd_complex_formation
   YDL090C_folding + YKL019W_folding → r_0249_fwd_complex  (cytoplasm)

13212. r_0249_rvs_complex_formation
   YDL090C_folding + YKL019W_folding → r_0249_rvs_complex  (cytoplasm)

13213. r_0250_complex_formation
   YJL130C_folding + YJR109C_folding + YOR303W_folding → r_0250_complex  (cytoplasm)

13214. r_0252_2_complex_formation
   YER024W_folding → r_0252_2_complex  (cytoplasm)

13215. r_0255_complex_formation
   YGR088W_folding → r_0255_complex  (cytoplasm)

13216. r_0273_complex_formation
   YLR133W_folding → r_0273_complex  (cytoplasm)

13217. r_0274_complex_formation
   YGR202C_folding → r_0274_complex  (cytoplasm)

13218. r_0279_complex_formation
   4 YGL148W_folding → r_0279_complex  (cytoplasm)

13219. r_0280_fwd_complex_formation
   YLR304C_folding → r_0280_fwd_complex  (cytoplasm)

13220. r_0280_rvs_complex_formation
   YLR304C_folding → r_0280_rvs_complex  (cytoplasm)

13221. r_0301_complex_formation
   YCR005C_folding → r_0301_complex  (cytoplasm)

13222. r_0302_fwd_complex_formation
   YLR304C_folding → r_0302_fwd_complex  (cytoplasm)

13223. r_0302_rvs_complex_formation
   YLR304C_folding → r_0302_rvs_complex  (cytoplasm)

13224. r_0303_fwd_complex_formation
   YLR304C_folding → r_0303_fwd_complex  (cytoplasm)

13225. r_0303_rvs_complex_formation
   YLR304C_folding → r_0303_rvs_complex  (cytoplasm)

13226. r_0306_2_complex_formation
   YJR103W_folding → r_0306_2_complex  (cytoplasm)

13227. r_0307_2_complex_formation
   YJR103W_folding → r_0307_2_complex  (cytoplasm)

13228. r_0308_1_complex_formation
   YFR055W_folding → r_0308_1_complex  (cytoplasm)

13229. r_0308_2_complex_formation
   YGL184C_folding → r_0308_2_complex  (cytoplasm)

13230. r_0309_complex_formation
   2 YGR155W_folding → r_0309_complex  (cytoplasm)

13231. r_0311_complex_formation
   YJR130C_folding → r_0311_complex  (cytoplasm)

13232. r_0312_complex_formation
   YLR303W_folding → r_0312_complex  (cytoplasm)

13233. r_0313_complex_formation
   YNL247W_folding → r_0313_complex  (cytoplasm)

13234. r_0315_complex_formation
   YNR012W_folding → r_0315_complex  (cytoplasm)

13235. r_0320_complex_formation
   YMR041C_folding → r_0320_complex  (cytoplasm)

13236. r_0321_complex_formation
   2 YBR149W_folding → r_0321_complex  (cytoplasm)

13237. r_0322_fwd_complex_formation
   YKL060C_folding → r_0322_fwd_complex  (cytoplasm)

13238. r_0322_rvs_complex_formation
   YKL060C_folding → r_0322_rvs_complex  (cytoplasm)

13239. r_0323_1_complex_formation
   YDL246C_folding → r_0323_1_complex  (cytoplasm)

13240. r_0323_2_complex_formation
   YJR159W_folding → r_0323_2_complex  (cytoplasm)

13241. r_0326_fwd_complex_formation
   YHR144C_folding → r_0326_fwd_complex  (cytoplasm)

13242. r_0326_rvs_complex_formation
   YHR144C_folding → r_0326_rvs_complex  (cytoplasm)

13243. r_0327_complex_formation
   YHR144C_folding → r_0327_complex  (cytoplasm)

13244. r_0328_complex_formation
   YNL141W_folding → r_0328_complex  (cytoplasm)

13245. r_0331_complex_formation
   YHR068W_folding → r_0331_complex  (cytoplasm)

13246. r_0332_complex_formation
   YCR036W_folding → r_0332_complex  (cytoplasm)

13247. r_0335_fwd_complex_formation
   YNR057C_folding → r_0335_fwd_complex  (cytoplasm)

13248. r_0335_rvs_complex_formation
   YNR057C_folding → r_0335_rvs_complex  (cytoplasm)

13249. r_0344_complex_formation
   YOR236W_folding → r_0344_complex  (cytoplasm)

13250. r_0345_complex_formation
   YOR236W_folding → r_0345_complex  (cytoplasm)

13251. r_0346_complex_formation
   YMR113W_folding → r_0346_complex  (cytoplasm)

13252. r_0348_complex_formation
   8 YDL100C_folding → r_0348_complex  (cytoplasm)

13253. r_0354_1_complex_formation
   YFL053W_folding → r_0354_1_complex  (cytoplasm)

13254. r_0354_2_complex_formation
   YML070W_folding → r_0354_2_complex  (cytoplasm)

13255. r_0355_complex_formation
   YJL167W_folding → r_0355_complex  (cytoplasm)

13256. r_0356_fwd_complex_formation
   4 YKL152C_folding → r_0356_fwd_complex  (cytoplasm)

13257. r_0356_rvs_complex_formation
   4 YKL152C_folding → r_0356_rvs_complex  (cytoplasm)

13258. r_0357_complex_formation
   YOR163W_folding → r_0357_complex  (cytoplasm)

13259. r_0358_complex_formation
   YDR017C_folding → r_0358_complex  (cytoplasm)

13260. r_0359_complex_formation
   YLR172C_folding → r_0359_complex  (cytoplasm)

13261. r_0364_1_complex_formation
   YJR069C_folding → r_0364_1_complex  (cytoplasm)

13262. r_0366_1_fwd_complex_formation
   YPL281C_folding → r_0366_1_fwd_complex  (cytoplasm)

13263. r_0366_1_rvs_complex_formation
   YPL281C_folding → r_0366_1_rvs_complex  (cytoplasm)

13264. r_0366_2_fwd_complex_formation
   2 YGR254W_folding → r_0366_2_fwd_complex  (cytoplasm)

13265. r_0366_2_rvs_complex_formation
   2 YGR254W_folding → r_0366_2_rvs_complex  (cytoplasm)

13266. r_0366_3_fwd_complex_formation
   2 YHR174W_folding → r_0366_3_fwd_complex  (cytoplasm)

13267. r_0366_3_rvs_complex_formation
   2 YHR174W_folding → r_0366_3_rvs_complex  (cytoplasm)

13268. r_0366_4_fwd_complex_formation
   YMR323W_folding → r_0366_4_fwd_complex  (cytoplasm)

13269. r_0366_4_rvs_complex_formation
   YMR323W_folding → r_0366_4_rvs_complex  (cytoplasm)

13270. r_0366_5_fwd_complex_formation
   YOR393W_folding → r_0366_5_fwd_complex  (cytoplasm)

13271. r_0366_5_rvs_complex_formation
   YOR393W_folding → r_0366_5_rvs_complex  (cytoplasm)

13272. r_0368_1_complex_formation
   YDR147W_folding → r_0368_1_complex  (cytoplasm)

13273. r_0368_2_complex_formation
   YLR133W_folding → r_0368_2_complex  (cytoplasm)

13274. r_0369_complex_formation
   2 YOR126C_folding → r_0369_complex  (cytoplasm)

13275. r_0373_complex_formation
   2 YPL069C_folding → r_0373_complex  (cytoplasm)

13276. r_0399_fwd_complex_formation
   YER015W_folding → r_0399_fwd_complex  (cytoplasm)

13277. r_0399_rvs_complex_formation
   YER015W_folding → r_0399_rvs_complex  (cytoplasm)

13278. r_0400_fwd_complex_formation
   YER015W_folding → r_0400_fwd_complex  (cytoplasm)

13279. r_0400_rvs_complex_formation
   YER015W_folding → r_0400_rvs_complex  (cytoplasm)

13280. r_0402_fwd_complex_formation
   YER015W_folding → r_0402_fwd_complex  (cytoplasm)

13281. r_0402_rvs_complex_formation
   YER015W_folding → r_0402_rvs_complex  (cytoplasm)

13282. r_0410_fwd_complex_formation
   YER015W_folding → r_0410_fwd_complex  (cytoplasm)

13283. r_0410_rvs_complex_formation
   YER015W_folding → r_0410_rvs_complex  (cytoplasm)

13284. r_0412_fwd_complex_formation
   YER015W_folding → r_0412_fwd_complex  (cytoplasm)

13285. r_0412_rvs_complex_formation
   YER015W_folding → r_0412_rvs_complex  (cytoplasm)

13286. r_0440_complex_formation
   YDL045C_folding → r_0440_complex  (cytoplasm)

13287. r_0441_complex_formation
   2 YLR011W_folding → r_0441_complex  (cytoplasm)

13288. r_0442_complex_formation
   2 YLR011W_folding → r_0442_complex  (cytoplasm)

13289. r_0443_complex_formation
   YDL168W_folding → r_0443_complex  (cytoplasm)

13290. r_0445_complex_formation
   YOR388C_folding → r_0445_complex  (cytoplasm)

13291. r_0446_fwd_complex_formation
   YGR204W_folding → r_0446_fwd_complex  (cytoplasm)

13292. r_0446_rvs_complex_formation
   YGR204W_folding → r_0446_rvs_complex  (cytoplasm)

13293. r_0448_1_complex_formation
   YLR345W_folding → r_0448_1_complex  (cytoplasm)

13294. r_0448_2_complex_formation
   YJL155C_folding → r_0448_2_complex  (cytoplasm)

13295. r_0449_complex_formation
   YLR377C_folding → r_0449_complex  (cytoplasm)

13296. r_0450_fwd_complex_formation
   YKL060C_folding → r_0450_fwd_complex  (cytoplasm)

13297. r_0450_rvs_complex_formation
   YKL060C_folding → r_0450_rvs_complex  (cytoplasm)

13298. r_0451_fwd_complex_formation
   4 YPL262W_folding → r_0451_fwd_complex  (cytoplasm)

13299. r_0451_rvs_complex_formation
   4 YPL262W_folding → r_0451_rvs_complex  (cytoplasm)

13300. r_0452_fwd_complex_formation
   4 YPL262W_folding → r_0452_fwd_complex  (cytoplasm)

13301. r_0452_rvs_complex_formation
   4 YPL262W_folding → r_0452_rvs_complex  (cytoplasm)

13302. r_0453_complex_formation
   YKL216W_folding → r_0453_complex  (cytoplasm)

13303. r_0454_fwd_complex_formation
   YEL047C_folding → r_0454_fwd_complex  (cytoplasm)

13304. r_0454_rvs_complex_formation
   YEL047C_folding → r_0454_rvs_complex  (cytoplasm)

13305. r_0455_fwd_complex_formation
   YEL047C_folding → r_0455_fwd_complex  (cytoplasm)

13306. r_0455_rvs_complex_formation
   YEL047C_folding → r_0455_rvs_complex  (cytoplasm)

13307. r_0460_complex_formation
   YJL101C_folding → r_0460_complex  (cytoplasm)

13308. r_0462_complex_formation
   YJL167W_folding → r_0462_complex  (cytoplasm)

13309. r_0463_complex_formation
   YPR184W_folding → r_0463_complex  (cytoplasm)

13310. r_0466_complex_formation
   YNL241C_folding → r_0466_complex  (cytoplasm)

13311. r_0467_fwd_complex_formation
   YBR196C_folding → r_0467_fwd_complex  (cytoplasm)

13312. r_0467_rvs_complex_formation
   YBR196C_folding → r_0467_rvs_complex  (cytoplasm)

13313. r_0468_complex_formation
   YDR300C_folding → r_0468_complex  (cytoplasm)

13314. r_0469_complex_formation
   YMR250W_folding → r_0469_complex  (cytoplasm)

13315. r_0475_1_complex_formation
   YFL060C_folding → r_0475_1_complex  (cytoplasm)

13316. r_0475_2_complex_formation
   YNL334C_folding → r_0475_2_complex  (cytoplasm)

13317. r_0476_complex_formation
   10 YPR035W_folding → r_0476_complex  (cytoplasm)

13318. r_0477_1_complex_formation
   YMR084W_folding → r_0477_1_complex  (cytoplasm)

13319. r_0477_2_complex_formation
   YKL104C_folding → r_0477_2_complex  (cytoplasm)

13320. r_0478_complex_formation
   YOR168W_folding → r_0478_complex  (cytoplasm)

13321. r_0479_complex_formation
   YGL245W_folding → r_0479_complex  (cytoplasm)

13322. r_0483_1_fwd_complex_formation
   2 YNL229C_folding → r_0483_1_fwd_complex  (cytoplasm)

13323. r_0483_1_rvs_complex_formation
   2 YNL229C_folding → r_0483_1_rvs_complex  (cytoplasm)

13324. r_0485_complex_formation
   2 YOL049W_folding → r_0485_complex  (cytoplasm)

13325. r_0486_1_fwd_complex_formation
   4 YGR192C_folding → r_0486_1_fwd_complex  (cytoplasm)

13326. r_0486_1_rvs_complex_formation
   4 YGR192C_folding → r_0486_1_rvs_complex  (cytoplasm)

13327. r_0486_2_fwd_complex_formation
   YJL052W_folding → r_0486_2_fwd_complex  (cytoplasm)

13328. r_0486_2_rvs_complex_formation
   YJL052W_folding → r_0486_2_rvs_complex  (cytoplasm)

13329. r_0486_3_fwd_complex_formation
   4 YJR009C_folding → r_0486_3_fwd_complex  (cytoplasm)

13330. r_0486_3_rvs_complex_formation
   4 YJR009C_folding → r_0486_3_rvs_complex  (cytoplasm)

13331. r_0487_complex_formation
   YOR120W_folding → r_0487_complex  (cytoplasm)

13332. r_0488_complex_formation
   YHL032C_folding → r_0488_complex  (cytoplasm)

13333. r_0489_1_complex_formation
   YER062C_folding → r_0489_1_complex  (cytoplasm)

13334. r_0489_2_complex_formation
   YIL053W_folding → r_0489_2_complex  (cytoplasm)

13335. r_0491_1_complex_formation
   2 YDL022W_folding → r_0491_1_complex  (cytoplasm)

13336. r_0491_2_complex_formation
   2 YOL059W_folding → r_0491_2_complex  (cytoplasm)

13337. r_0492_complex_formation
   2 YOL059W_folding → r_0492_complex  (cytoplasm)

13338. r_0497_complex_formation
   YPL110C_folding → r_0497_complex  (cytoplasm)

13339. r_0502_fwd_complex_formation
   YLR058C_folding → r_0502_fwd_complex  (cytoplasm)

13340. r_0502_rvs_complex_formation
   YLR058C_folding → r_0502_rvs_complex  (cytoplasm)

13341. r_0510_1_complex_formation
   4 YFR015C_folding + YJL137C_folding → r_0510_1_complex  (cytoplasm)

13342. r_0510_2_complex_formation
   4 YFR015C_folding + YKR058W_folding → r_0510_2_complex  (cytoplasm)

13343. r_0511_complex_formation
   2 YPR160W_folding → r_0511_complex  (cytoplasm)

13344. r_0512_1_complex_formation
   YBR121C_folding → r_0512_1_complex  (cytoplasm)

13345. r_0512_2_complex_formation
   YPR081C_folding → r_0512_2_complex  (cytoplasm)

13346. r_0514_complex_formation
   YMR217W_folding → r_0514_complex  (cytoplasm)

13347. r_0526_complex_formation
   2 YDL238C_folding → r_0526_complex  (cytoplasm)

13348. r_0527_complex_formation
   2 YDR399W_folding → r_0527_complex  (cytoplasm)

13349. r_0533_1_complex_formation
   YLR446W_folding → r_0533_1_complex  (cytoplasm)

13350. r_0533_2_complex_formation
   YFR053C_folding → r_0533_2_complex  (cytoplasm)

13351. r_0534_1_complex_formation
   YLR446W_folding → r_0534_1_complex  (cytoplasm)

13352. r_0534_2_complex_formation
   4 YCL040W_folding → r_0534_2_complex  (cytoplasm)

13353. r_0534_3_complex_formation
   YFR053C_folding → r_0534_3_complex  (cytoplasm)

13354. r_0535_1_complex_formation
   YLR446W_folding → r_0535_1_complex  (cytoplasm)

13355. r_0535_2_complex_formation
   YFR053C_folding → r_0535_2_complex  (cytoplasm)

13356. r_0536_complex_formation
   YCL030C_folding → r_0536_complex  (cytoplasm)

13357. r_0537_complex_formation
   YFR025C_folding → r_0537_complex  (cytoplasm)

13358. r_0538_complex_formation
   YIL116W_folding → r_0538_complex  (cytoplasm)

13359. r_0539_complex_formation
   YPR033C_folding → r_0539_complex  (cytoplasm)

13360. r_0540_complex_formation
   YPR033C_folding → r_0540_complex  (cytoplasm)

13361. r_0543_2_complex_formation
   YDL182W_folding → r_0543_2_complex  (cytoplasm)

13362. r_0544_1_complex_formation
   YLL062C_folding → r_0544_1_complex  (cytoplasm)

13363. r_0544_2_complex_formation
   YPL273W_folding → r_0544_2_complex  (cytoplasm)

13364. r_0548_complex_formation
   YHR025W_folding → r_0548_complex  (cytoplasm)

13365. r_0549_complex_formation
   YNL277W_folding → r_0549_complex  (cytoplasm)

13366. r_0553_complex_formation
   YDR272W_folding → r_0553_complex  (cytoplasm)

13367. r_0556_complex_formation
   YPL214C_folding → r_0556_complex  (cytoplasm)

13368. r_0561_1_complex_formation
   2 YOL055C_folding → r_0561_1_complex  (cytoplasm)

13369. r_0561_2_complex_formation
   YPL258C_folding → r_0561_2_complex  (cytoplasm)

13370. r_0562_complex_formation
   2 YDR399W_folding → r_0562_complex  (cytoplasm)

13371. r_0563_complex_formation
   YBR248C_folding → r_0563_complex  (cytoplasm)

13372. r_0564_complex_formation
   24 YOR202W_folding → r_0564_complex  (cytoplasm)

13373. r_0565_1_complex_formation
   YHR216W_folding → r_0565_1_complex  (cytoplasm)

13374. r_0565_2_complex_formation
   YLR432W_folding → r_0565_2_complex  (cytoplasm)

13375. r_0565_3_complex_formation
   YML056C_folding → r_0565_3_complex  (cytoplasm)

13376. r_0566_complex_formation
   YKL211C_folding → r_0566_complex  (cytoplasm)

13377. r_0567_1_complex_formation
   YGR087C_folding → r_0567_1_complex  (cytoplasm)

13378. r_0567_2_complex_formation
   2 YLR044C_folding → r_0567_2_complex  (cytoplasm)

13379. r_0567_3_complex_formation
   YLR134W_folding → r_0567_3_complex  (cytoplasm)

13380. r_0570_1_fwd_complex_formation
   YLR028C_folding → r_0570_1_fwd_complex  (cytoplasm)

13381. r_0570_1_rvs_complex_formation
   YLR028C_folding → r_0570_1_rvs_complex  (cytoplasm)

13382. r_0570_2_fwd_complex_formation
   YMR120C_folding → r_0570_2_fwd_complex  (cytoplasm)

13383. r_0570_2_rvs_complex_formation
   YMR120C_folding → r_0570_2_rvs_complex  (cytoplasm)

13384. r_0656_complex_formation
   2 YOR126C_folding → r_0656_complex  (cytoplasm)

13385. r_0657_complex_formation
   2 YOR126C_folding → r_0657_complex  (cytoplasm)

13386. r_0659_fwd_complex_formation
   YLR174W_folding → r_0659_fwd_complex  (cytoplasm)

13387. r_0659_rvs_complex_formation
   YLR174W_folding → r_0659_rvs_complex  (cytoplasm)

13388. r_0661_complex_formation
   YNL009W_folding → r_0661_complex  (cytoplasm)

13389. r_0662_complex_formation
   YER065C_folding → r_0662_complex  (cytoplasm)

13390. r_0663_fwd_complex_formation
   YJR148W_folding → r_0663_fwd_complex  (cytoplasm)

13391. r_0663_rvs_complex_formation
   YJR148W_folding → r_0663_rvs_complex  (cytoplasm)

13392. r_0667_fwd_complex_formation
   YPL117C_folding → r_0667_fwd_complex  (cytoplasm)

13393. r_0667_rvs_complex_formation
   YPL117C_folding → r_0667_rvs_complex  (cytoplasm)

13394. r_0670_complex_formation
   YLR231C_folding → r_0670_complex  (cytoplasm)

13395. r_0675_complex_formation
   YEL046C_folding → r_0675_complex  (cytoplasm)

13396. r_0678_complex_formation
   YBR115C_folding + YGL154C_folding → r_0678_complex  (cytoplasm)

13397. r_0679_complex_formation
   YDR321W_folding → r_0679_complex  (cytoplasm)

13398. r_0681_complex_formation
   2 YLR027C_folding → r_0681_complex  (cytoplasm)

13399. r_0683_complex_formation
   2 YLR027C_folding → r_0683_complex  (cytoplasm)

13400. r_0687_complex_formation
   YER023W_folding → r_0687_complex  (cytoplasm)

13401. r_0688_1_complex_formation
   YHR104W_folding → r_0688_1_complex  (cytoplasm)

13402. r_0688_2_complex_formation
   2 YOL151W_folding → r_0688_2_complex  (cytoplasm)

13403. r_0691_complex_formation
   YJR159W_folding → r_0691_complex  (cytoplasm)

13404. r_0694_complex_formation
   YJR078W_folding → r_0694_complex  (cytoplasm)

13405. r_0695_complex_formation
   YDR403W_folding → r_0695_complex  (cytoplasm)

13406. r_0696_complex_formation
   2 YOL151W_folding → r_0696_complex  (cytoplasm)

13407. r_0699_fwd_complex_formation
   YJR148W_folding → r_0699_fwd_complex  (cytoplasm)

13408. r_0699_rvs_complex_formation
   YJR148W_folding → r_0699_rvs_complex  (cytoplasm)

13409. r_0701_complex_formation
   YPL160W_folding → r_0701_complex  (cytoplasm)

13410. r_0703_fwd_complex_formation
   YNL045W_folding → r_0703_fwd_complex  (cytoplasm)

13411. r_0703_rvs_complex_formation
   YNL045W_folding → r_0703_rvs_complex  (cytoplasm)

13412. r_0704_fwd_complex_formation
   YNL045W_folding → r_0704_fwd_complex  (cytoplasm)

13413. r_0704_rvs_complex_formation
   YNL045W_folding → r_0704_rvs_complex  (cytoplasm)

13414. r_0705_fwd_complex_formation
   YNL045W_folding → r_0705_fwd_complex  (cytoplasm)

13415. r_0705_rvs_complex_formation
   YNL045W_folding → r_0705_rvs_complex  (cytoplasm)

13416. r_0706_fwd_complex_formation
   YNL045W_folding → r_0706_fwd_complex  (cytoplasm)

13417. r_0706_rvs_complex_formation
   YNL045W_folding → r_0706_rvs_complex  (cytoplasm)

13418. r_0707_fwd_complex_formation
   YNL045W_folding → r_0707_fwd_complex  (cytoplasm)

13419. r_0707_rvs_complex_formation
   YNL045W_folding → r_0707_rvs_complex  (cytoplasm)

13420. r_0708_fwd_complex_formation
   YNL045W_folding → r_0708_fwd_complex  (cytoplasm)

13421. r_0708_rvs_complex_formation
   YNL045W_folding → r_0708_rvs_complex  (cytoplasm)

13422. r_0711_complex_formation
   YDR037W_folding → r_0711_complex  (cytoplasm)

13423. r_0714_fwd_complex_formation
   YOL126C_folding → r_0714_fwd_complex  (cytoplasm)

13424. r_0714_rvs_complex_formation
   YOL126C_folding → r_0714_rvs_complex  (cytoplasm)

13425. r_0716_1_complex_formation
   YIR031C_folding → r_0716_1_complex  (cytoplasm)

13426. r_0716_2_complex_formation
   YNL117W_folding → r_0716_2_complex  (cytoplasm)

13427. r_0717_complex_formation
   YNL117W_folding → r_0717_complex  (cytoplasm)

13428. r_0722_complex_formation
   YDL055C_folding → r_0722_complex  (cytoplasm)

13429. r_0723_fwd_complex_formation
   YER003C_folding → r_0723_fwd_complex  (cytoplasm)

13430. r_0723_rvs_complex_formation
   YER003C_folding → r_0723_rvs_complex  (cytoplasm)

13431. r_0725_fwd_complex_formation
   YGR204W_folding → r_0725_fwd_complex  (cytoplasm)

13432. r_0725_rvs_complex_formation
   YGR204W_folding → r_0725_rvs_complex  (cytoplasm)

13433. r_0726_1_complex_formation
   YDR502C_folding → r_0726_1_complex  (cytoplasm)

13434. r_0726_2_complex_formation
   YLR180W_folding → r_0726_2_complex  (cytoplasm)

13435. r_0729_complex_formation
   2 YGR264C_folding → r_0729_complex  (cytoplasm)

13436. r_0731_complex_formation
   2 YKR080W_folding → r_0731_complex  (cytoplasm)

13437. r_0732_fwd_complex_formation
   YGR204W_folding → r_0732_fwd_complex  (cytoplasm)

13438. r_0732_rvs_complex_formation
   YGR204W_folding → r_0732_rvs_complex  (cytoplasm)

13439. r_0735_complex_formation
   YMR208W_folding → r_0735_complex  (cytoplasm)

13440. r_0736_complex_formation
   YMR208W_folding → r_0736_complex  (cytoplasm)

13441. r_0737_complex_formation
   YMR208W_folding → r_0737_complex  (cytoplasm)

13442. r_0738_complex_formation
   YMR208W_folding → r_0738_complex  (cytoplasm)

13443. r_0739_complex_formation
   2 YNR043W_folding → r_0739_complex  (cytoplasm)

13444. r_0757_1_complex_formation
   YDR287W_folding → r_0757_1_complex  (cytoplasm)

13445. r_0757_2_complex_formation
   YHR046C_folding → r_0757_2_complex  (cytoplasm)

13446. r_0758_complex_formation
   4 YJL153C_folding → r_0758_complex  (cytoplasm)

13447. r_0762_complex_formation
   2 YDR428C_folding → r_0762_complex  (cytoplasm)

13448. r_0763_complex_formation
   YDR403W_folding + YDR402C_folding → r_0763_complex  (cytoplasm)

13449. r_0764_complex_formation
   YGL067W_folding → r_0764_complex  (cytoplasm)

13450. r_0765_1_complex_formation
   YEL041W_folding → r_0765_1_complex  (cytoplasm)

13451. r_0765_2_complex_formation
   YJR049C_folding → r_0765_2_complex  (cytoplasm)

13452. r_0766_1_complex_formation
   YEL041W_folding → r_0766_1_complex  (cytoplasm)

13453. r_0766_2_complex_formation
   YJR049C_folding → r_0766_2_complex  (cytoplasm)

13454. r_0767_4_complex_formation
   YOR025W_folding → r_0767_4_complex  (cytoplasm)

13455. r_0771_1_complex_formation
   YEL041W_folding → r_0771_1_complex  (cytoplasm)

13456. r_0771_2_complex_formation
   YJR049C_folding → r_0771_2_complex  (cytoplasm)

13457. r_0772_1_complex_formation
   YEL041W_folding → r_0772_1_complex  (cytoplasm)

13458. r_0772_2_complex_formation
   YJR049C_folding → r_0772_2_complex  (cytoplasm)

13459. r_0774_complex_formation
   YOR209C_folding → r_0774_complex  (cytoplasm)

13460. r_0775_complex_formation
   YOR209C_folding → r_0775_complex  (cytoplasm)

13461. r_0781_complex_formation
   YGL037C_folding → r_0781_complex  (cytoplasm)

13462. r_0782_complex_formation
   YLR285W_folding → r_0782_complex  (cytoplasm)

13463. r_0786_complex_formation
   6 YFR047C_folding → r_0786_complex  (cytoplasm)

13464. r_0787_complex_formation
   6 YFR047C_folding → r_0787_complex  (cytoplasm)

13465. r_0795_complex_formation
   6 YKL067W_folding → r_0795_complex  (cytoplasm)

13466. r_0796_complex_formation
   6 YKL067W_folding → r_0796_complex  (cytoplasm)

13467. r_0797_complex_formation
   6 YKL067W_folding → r_0797_complex  (cytoplasm)

13468. r_0798_complex_formation
   6 YKL067W_folding → r_0798_complex  (cytoplasm)

13469. r_0799_complex_formation
   6 YKL067W_folding → r_0799_complex  (cytoplasm)

13470. r_0800_complex_formation
   6 YKL067W_folding → r_0800_complex  (cytoplasm)

13471. r_0801_complex_formation
   6 YKL067W_folding → r_0801_complex  (cytoplasm)

13472. r_0802_fwd_complex_formation
   6 YKL067W_folding → r_0802_fwd_complex  (cytoplasm)

13473. r_0802_rvs_complex_formation
   6 YKL067W_folding → r_0802_rvs_complex  (cytoplasm)

13474. r_0803_fwd_complex_formation
   6 YKL067W_folding → r_0803_fwd_complex  (cytoplasm)

13475. r_0803_rvs_complex_formation
   6 YKL067W_folding → r_0803_rvs_complex  (cytoplasm)

13476. r_0811_complex_formation
   6 YKL067W_folding → r_0811_complex  (cytoplasm)

13477. r_0812_complex_formation
   YLR303W_folding → r_0812_complex  (cytoplasm)

13478. r_0813_complex_formation
   YLR303W_folding → r_0813_complex  (cytoplasm)

13479. r_0815_1_fwd_complex_formation
   YLL058W_folding → r_0815_1_fwd_complex  (cytoplasm)

13480. r_0815_1_rvs_complex_formation
   YLL058W_folding → r_0815_1_rvs_complex  (cytoplasm)

13481. r_0816_complex_formation
   YJL088W_folding → r_0816_complex  (cytoplasm)

13482. r_0817_complex_formation
   YKL184W_folding → r_0817_complex  (cytoplasm)

13483. r_0819_complex_formation
   YLR438W_folding → r_0819_complex  (cytoplasm)

13484. r_0820_2_fwd_complex_formation
   2 YMR271C_folding → r_0820_2_fwd_complex  (cytoplasm)

13485. r_0820_2_rvs_complex_formation
   2 YMR271C_folding → r_0820_2_rvs_complex  (cytoplasm)

13486. r_0821_complex_formation
   2 YEL021W_folding → r_0821_complex  (cytoplasm)

13487. r_0841_complex_formation
   YGR277C_folding → r_0841_complex  (cytoplasm)

13488. r_0842_complex_formation
   YDR531W_folding → r_0842_complex  (cytoplasm)

13489. r_0843_complex_formation
   YIL145C_folding → r_0843_complex  (cytoplasm)

13490. r_0851_fwd_complex_formation
   YGL202W_folding → r_0851_fwd_complex  (cytoplasm)

13491. r_0851_rvs_complex_formation
   YGL202W_folding → r_0851_rvs_complex  (cytoplasm)

13492. r_0852_complex_formation
   YFL022C_folding + YLR060W_folding → r_0852_complex  (cytoplasm)

13493. r_0854_complex_formation
   YDR380W_folding → r_0854_complex  (cytoplasm)

13494. r_0855_complex_formation
   YGL234W_folding → r_0855_complex  (cytoplasm)

13495. r_0884_complex_formation
   YKR097W_folding → r_0884_complex  (cytoplasm)

13496. r_0885_complex_formation
   YGR007W_folding → r_0885_complex  (cytoplasm)